SRR9205980.asm1 (Gibbons-Lab/2021_microbiome_course_data): Galactose metabolism
Organism: an organism or community that the file does not name
4 reactions and 3 genes.
The model file names no subsystems; reactions are grouped by the subsystem or pathway that their identifiers have in BiGG, VMH, KEGG or MetaCyc, so a group may be only a fragment of its pathway.

1. CT6PT
   CTP + D-Tagatose 6-phosphate -> CDP + H+ + D-Tagatose 1,6-biphosphate  (cytosol)
   Genes: k141_1_85

2. Aldose 1-epimerase (galactose), EC 5.1.3.3
   Beta D-Galactose -> D-Galactose  (cytosol)
   Genes: k141_38_22

3. Raffinose galactohydrolase, EC 3.2.1.22
   H2O + Raffinose -> D-Galactose + Sucrose  (cytosol)
   Genes: k141_43_73

4. UT6PT
   D-Tagatose 6-phosphate + UTP -> H+ + D-Tagatose 1,6-biphosphate + UDP  (cytosol)
   Genes: k141_1_85

Genes: k141_1_85, k141_38_22, k141_43_73